1921510.0 (lanl/friendlyNets): genome-scale metabolic model of Tardibacter chloracetimidivorans
File 1921510.0.xml in the GitHub repository lanl/friendlyNets.

The model has 1019 reactions, 1023 metabolites and 729 genes. Metabolites by compartment: cytosol 964, extracellular space 59.
The model file names no subsystems; reactions are grouped by the subsystem or pathway that their identifiers have in BiGG, VMH, KEGG or MetaCyc, so a group may be only a fragment of its pathway.

Subsystems (reactions, genes):
- Reactions with no subsystem: 241, 202
- Transport: 75, 74
- Exchange and demand reactions: 62, 0
- Purine metabolism: 43, 31
- Pyrimidine metabolism: 34, 25
- Fatty acid biosynthesis: 32, 25
- Arginine and proline metabolism: 22, 21
- Porphyrin and chlorophyll metabolism: 22, 16
- Glycine, serine and threonine metabolism: 20, 33
- Phenylalanine, tyrosine and tryptophan biosynthesis: 19, 17
- Valine, leucine and isoleucine degradation: 18, 43
- Cysteine and methionine metabolism: 18, 17
- Lipopolysaccharide biosynthesis: 18, 1
- Pantothenate and CoA biosynthesis: 15, 8
- Alanine, aspartate and glutamate metabolism: 15, 21
- Fatty acid elongation: 14, 32
- Glycolysis / Gluconeogenesis: 13, 37
- Nicotinate and nicotinamide metabolism: 12, 12
- Fatty Acid Degradation: 12, 49
- Lysine biosynthesis: 12, 8
- Histidine metabolism: 11, 15
- Valine, leucine and isoleucine biosynthesis: 11, 12
- Terpenoid backbone biosynthesis: 11, 4
- Ubiquinone and other terpenoid-quinone biosynthesis: 11, 8
- Glyoxylate and dicarboxylate metabolism: 11, 16
- Riboflavin metabolism: 10, 7
- Amino sugar and nucleotide sugar metabolism: 10, 8
- Pyruvate metabolism: 10, 14
- Folate biosynthesis: 8, 7
- Methane metabolism: 8, 7
- Thiamine metabolism: 8, 5
- biotin biosynthesis I: 8, 10
- Peptidoglycan biosynthesis: 7, 4
- Streptomycin biosynthesis: 7, 5
- One carbon pool by folate: 7, 6
- Glutathione metabolism: 6, 9
- Benzoate degradation: 6, 17
- Citrate cycle (TCA cycle): 6, 7
- Phenylalanine metabolism: 6, 26
- Pentose phosphate pathway: 6, 7
- Biotin metabolism: 6, 4
- Vitamin B6 metabolism: 5, 4
- Propanoate metabolism: 5, 19
- superpathway of chorismate metabolism: 5, 2
- Fructose and mannose metabolism: 4, 4
- Starch and sucrose metabolism: 4, 3
- Nitrogen metabolism: 4, 5
- beta-Alanine metabolism: 3, 5
- Tyrosine metabolism: 3, 8
- Glycerophospholipid metabolism: 3, 2
- Synthesis and degradation of ketone bodies: 3, 12
- D-Glutamine and D-glutamate metabolism: 3, 4
- Glycerolipid metabolism: 3, 18
- molybdenum cofactor biosynthesis: 3, 3
- 6-hydroxymethyl-dihydropterin diphosphate biosynthesis II (Methanocaldococcus): 3, 0
- ubiquinol-8 biosynthesis (eukaryotic): 3, 0
- glycine biosynthesis II: 3, 0
- L-methionine biosynthesis I: 3, 0
- Pentose and glucuronate interconversions: 2, 2
- glycerol-3-phosphate to cytochrome bo oxidase electron transfer: 2, 1
- Inositol phosphate metabolism: 2, 1
- Carbon fixation in photosynthetic organisms: 2, 2
- Galactose metabolism: 2, 4
- adenosylcobalamin biosynthesis II (aerobic): 2, 3
- D-Alanine metabolism: 2, 3
- Butanoate metabolism: 2, 12
- aerobic respiration I (cytochrome c): 2, 7
- Sulfur metabolism: 2, 6
- long-chain fatty acid activation: 2, 11
- bis(guanylyl molybdenum cofactor) biosynthesis: 2, 1
- Lipid A-core biosynthesis (E. coli K-12): 2, 0
- cyanophycin metabolism: 2, 0
- Caprolactam degradation: 1, 2
- (aminomethyl)phosphonate degradation: 1, 2
- sporopollenin precursors biosynthesis: 1, 1
- Cyanoamino acid metabolism: 1, 1
- L-lysine biosynthesis I: 1, 1
- catechol degradation to beta-ketoadipate: 1, 2
- superoxide radicals degradation: 1, 4
- Aminoacyl-tRNA biosynthesis: 1, 1
- rubber biosynthesis: 1, 1
- formaldehyde oxidation II (glutathione-dependent): 1, 1
- ATP biosynthesis: 1, 2
- superpathway of methylglyoxal degradation: 1, 1
- acetoin degradation: 1, 4
- Biosynthesis of unsaturated fatty acids: 1, 1
- L-valine degradation I: 1, 1
- Carbon fixation pathways in prokaryotes: 1, 1
- trehalose biosynthesis I: 1, 1
- Flavonoid biosynthesis: 1, 1
- superpathway of histidine, purine, and pyrimidine biosynthesis: 1, 1
- 9-decynoate biosynthesis: 1, 1
- muropeptide degradation: 1, 1
- sedoheptulose bisphosphate bypass: 1, 1
- Sphingolipid metabolism: 1, 1
- thiamine diphosphate biosynthesis I (E. coli): 1, 1
- base-degraded thiamine salvage: 1, 1
- biotin biosynthesis II: 1, 1
- guanylyl molybdenum cofactor biosynthesis: 1, 1
- pyruvate fermentation to acetate and lactate I: 1, 5
- methylerythritol phosphate pathway I: 1, 1
- lipoate biosynthesis and incorporation III (Bacillus): 1, 2
- Lysine degradation: 1, 0
- Tryptophan metabolism: 1, 0
- L-lysine degradation VII: 1, 0
- superpathway of (Kdo)2-lipid A biosynthesis: 1, 0
- pyridoxal 5'-phosphate biosynthesis II: 1, 0
- superpathway of fatty acid biosynthesis II (plant): 1, 0
- fatty acid elongation -- saturated: 1, 0
- palmitate biosynthesis I (animals and fungi): 1, 0
- L-histidine degradation V: 1, 0
- superpathway of pentose and pentitol degradation: 1, 0

Biomass reaction biomass: 0.00280616 Mn2+ + 0.0250106 core oligosaccharide lipid A + 0.00280616 5-Methyltetrahydrofolate + 0.00280616 Ca2+ + 0.00280616 Calomide + 0.00280616 Tetrahydrofolate + 0.00280616 Ubiquinone-8 + 0.00280616 Heme + 0.00280616 Fe2+ + 0.0250106 Peptidoglycan polymer (n subunits) + 0.00280616 Menaquinone 8 + 0.00280616 Riboflavin + 0.00280616 NAD + 0.00280616 Siroheme + 40.1102 ATP + 0.219088 L-Glutamate + 0.0908319 UTP + 0.00280616 FMN + 0.00280616 Spermidine + 0.00280616 CoA + 0.0311453 phosphatidylethanolamine dioctadecanoyl + 0.0311453 Phosphatidylglycerol dioctadecanoyl + 0.00280616 Sulfate + 0.427934 L-Alanine + DNA replication + 0.00280616 Zn2+ + 0.211073 L-Threonine + 0.00280616 10-Formyltetrahydrofolate + 0.00280616 Pyridoxal phosphate + 0.00280616 BIOT + 0.00280616 ACP + 0.246697 L-Arginine + 0.00280616 S-Adenosyl-L-methionine + 0.0157642 TTP + Protein biosynthesis + 0.135407 GTP + 0.375389 L-Leucine + 0.00280616 GSH + 0.00280616 Co2+ + 0.00280616 Cu2+ + 0.200831 L-Aspartate + 0.184355 L-Proline + 0.0841036 CTP + 0.00280616 2-Demethylmenaquinone 8 + 0.241799 L-Isoleucine + 0.219088 L-Glutamine + 0.00280616 NADP + 0.50987 Glycine + 0.154519 L-Phenylalanine + RNA transcription + 0.00280616 Putrescine + 0.0311453 Stearoylcardiolipin (B. subtilis) + 0.0162769 dCTP + 0.200831 L-Asparagine + 0.127801 L-Methionine + 0.00280616 UDP-N-acetylglucosamine + 0.0157642 dATP + 0.00280616 Cl- + 0.352233 L-Valine + 0.0250106 Bactoprenyl diphosphate + 0.120677 L-Tyrosine + 0.0472019 L-Tryptophan + 0.0162769 dGTP + 0.00280616 fe3 + 0.0761465 L-Cysteine + 0.00280616 TPP + 0.0792636 L-Histidine + 35.5403 H2O + 0.00280616 FAD + 0.179456 L-Serine + 0.00280616 K+ + 0.285438 L-Lysine + 0.00280616 Mg => 0.00280616 apo-ACP + Biomass + 0.00280616 Dimethylbenzimidazole + 40 ADP + 40 H+ + 0.4846 PPi + 39.9972 Phosphate + 0.0250106 Peptidoglycan polymer (n-1 subunits) + 0.00280616 Cobinamide